EX_glcr_e10.0-EX_leu__L_e10.0Context_Model (extrevaro/e-merlin): Transport, Inner Membrane
Organism: Escherichia coli str. K-12 substr. MG1655
132 reactions and 111 genes.
The model file names no subsystems; reactions are grouped by the subsystem or pathway that their identifiers have in BiGG, VMH, KEGG or MetaCyc, so a group may be only a fragment of its pathway.

reaction | equation | compartment | EC | gene rule | PMID
5MTRtpp: 5-Methylthio-D-ribose transport via proton symport (periplasm) | 5-Methylthio-D-ribose [cytosol] + H+ [cytosol] → 5-Methylthio-D-ribose [periplasm] + H+ [periplasm] | several | - | - | -
ACACt2pp: Acetoacetate transport via proton symport  (periplasm) | Acetoacetate [periplasm] + H+ [periplasm] ⇌ Acetoacetate [cytosol] + H+ [cytosol] | several | - | atoE | -
ACSERtpp: O-Acetyl-L-serine export via facilitated transport | O-Acetyl-L-serine [cytosol] → O-Acetyl-L-serine [periplasm] | several | - | eamA or eamB | -
ACt2rpp: Acetate reversible transport via proton symport (periplasm) | Acetate [periplasm] + H+ [periplasm] ⇌ Acetate [cytosol] + H+ [cytosol] | several | - | - | -
ACt4pp: Na+/Acetate symport (periplasm) | Acetate [periplasm] + Sodium [periplasm] → Acetate [cytosol] + Sodium [cytosol] | several | - | actP | -
AKGt2rpp: 2-oxoglutarate reversible transport via symport (periplasm) | 2-Oxoglutarate [periplasm] + H+ [periplasm] ⇌ 2-Oxoglutarate [cytosol] + H+ [cytosol] | several | - | kgtP | -
ALAALAabcpp: D-alanyl-D-alanine (DalaDala) transport via ABC system (periplasm) | D-Alanyl-D-alanine [periplasm] + ATP C10H12N5O13P3 [cytosol] + H2O [cytosol] → ADP C10H12N5O10P2 [cytosol] + D-Alanyl-D-alanine [cytosol] + H+ [cytosol] + Phosphate [cytosol] | several | - | (ddpF and ddpD and ddpC and ddpB and ddpA) or (dppF and dppD and dppC and dppB and dppA) | -
ADEt2rpp: Adenine transport via proton symport (reversible) (periplasm) | Adenine [periplasm] + H+ [periplasm] ⇌ Adenine [cytosol] + H+ [cytosol] | several | - | xanP or adeP | -
ADNt2pp_copy1: Adenosine transport in via proton symport (periplasm) | Adenosine [periplasm] + H+ [periplasm] → Adenosine [cytosol] + H+ [cytosol] | several | - | nupC or nupG | -
ALAt2pp_copy1: L-alanine transport in via proton symport (periplasm) | L-Alanine [periplasm] + H+ [periplasm] → L-Alanine [cytosol] + H+ [cytosol] | several | - | cycA | -
ALAt2pp_copy2: L-alanine transport in via proton symport (periplasm) | L-Alanine [periplasm] + H+ [periplasm] ⇌ L-Alanine [cytosol] + H+ [cytosol] | several | - | - | -
ALAt4pp: L-alanine transport in via sodium symport (periplasm) | L-Alanine [periplasm] + Sodium [periplasm] → L-Alanine [cytosol] + Sodium [cytosol] | several | - | yaaJ | -
ALLabcpp: D-allose transport via ABC system (periplasm) | D-Allose [periplasm] + ATP C10H12N5O13P3 [cytosol] + H2O [cytosol] → ADP C10H12N5O10P2 [cytosol] + D-Allose [cytosol] + H+ [cytosol] + Phosphate [cytosol] | several | - | alsC and alsA and alsB | -
ASO3t8pp: Arsenite efflux via ATP hydrolysis (periplasm) | Arsenite [cytosol] + ATP C10H12N5O13P3 [cytosol] + H2O [cytosol] → ADP C10H12N5O10P2 [cytosol] + Arsenite [periplasm] + H+ [cytosol] + Phosphate [cytosol] | several | 3.6.3.16 | arsB | -
ASPt2_2pp: Aspartate transport via proton symport (2 H) (periplasm) | L-Aspartate [periplasm] + 2 H+ [periplasm] → L-Aspartate [cytosol] + 2 H+ [cytosol] | several | - | dctA | -
ASPt2pp_copy1: L-aspartate transport in via proton symport (periplasm) | L-Aspartate [periplasm] + H+ [periplasm] → L-Aspartate [cytosol] + H+ [cytosol] | several | - | gltP | -
CBL1abcpp: Cob(1)alamin transport via ABC system (periplasm) | ATP C10H12N5O13P3 [cytosol] + Cob(I)alamin [periplasm] + H2O [cytosol] → ADP C10H12N5O10P2 [cytosol] + Cob(I)alamin [cytosol] + H+ [cytosol] + Phosphate [cytosol] | several | 3.6.3.33 | btuF and btuD and btuC | -
BALAt2pp: Beta-alanine transport in via proton symport (periplasm) | Beta-Alanine [periplasm] + H+ [periplasm] → Beta-Alanine [cytosol] + H+ [cytosol] | several | - | cycA | -
CGLYabcpp: L-Cysteinylglycine (Cys-Gly) transport via ABC system (periplasm) | ATP C10H12N5O13P3 [cytosol] + Cys Gly C5H10N2O3S [periplasm] + H2O [cytosol] → ADP C10H12N5O10P2 [cytosol] + Cys Gly C5H10N2O3S [cytosol] + H+ [cytosol] + Phosphate [cytosol] | several | - | dppF and dppD and dppC and dppB and dppA | -
CHLt2pp: Choline transport via proton symport (periplasm) | Choline C5H14NO [periplasm] + H+ [periplasm] → Choline C5H14NO [cytosol] + H+ [cytosol] | several | - | betT or yeaV | -
BUTt2rpp: Butyrate transport via proton symport, reversible (periplasm) | Butyrate (n-C4:0) [periplasm] + H+ [periplasm] ⇌ Butyrate (n-C4:0) [cytosol] + H+ [cytosol] | several | - | atoE | -
CO2tpp: CO2 transporter via diffusion (periplasm) | CO2 [periplasm] ⇌ CO2 [cytosol] | several | - | none (spontaneous) | -
CYStpp: L-cysteine export via facilitated transport | L-Cysteine [cytosol] → L-Cysteine [periplasm] | several | - | eamA or eamB | -
CYTDt2pp_copy1: Cytidine transport in via proton symport (periplasm) | Cytidine [periplasm] + H+ [periplasm] → Cytidine [cytosol] + H+ [cytosol] | several | - | nupC or nupG | -
CYTDt2pp_copy2: Cytidine transport in via proton symport (periplasm) | Cytidine [periplasm] + H+ [periplasm] ⇌ Cytidine [cytosol] + H+ [cytosol] | several | - | xapB | -
DADNt2pp: Deoxyadenosine transport in via proton symport (periplasm) | Deoxyadenosine [periplasm] + H+ [periplasm] → Deoxyadenosine [cytosol] + H+ [cytosol] | several | - | nupC or nupG | -
DALAt2pp: D-alanine transport in via proton symport (periplasm) | D-Alanine [periplasm] + H+ [periplasm] → D-Alanine [cytosol] + H+ [cytosol] | several | - | cycA | -
DCYTt2pp: Deoxycytidine transport in via proton symport (periplasm) | Deoxycytidine [periplasm] + H+ [periplasm] → Deoxycytidine [cytosol] + H+ [cytosol] | several | - | nupC or nupG | -
DGSNt2pp: Deoxyguanosine transport in via proton symport (periplasm) | Deoxyguanosine [periplasm] + H+ [periplasm] → Deoxyguanosine [cytosol] + H+ [cytosol] | several | - | nupG | -
ARBabcpp: L-arabinose transport via ABC system (periplasm) | L-Arabinose [periplasm] + ATP C10H12N5O13P3 [cytosol] + H2O [cytosol] → ADP C10H12N5O10P2 [cytosol] + L-Arabinose [cytosol] + H+ [cytosol] + Phosphate [cytosol] | several | 3.6.3.17 | araG and araF and araH | -
DSERt2pp: D-serine transport in via proton symport (periplasm) | H+ [periplasm] + D-Serine [periplasm] → H+ [cytosol] + D-Serine [cytosol] | several | - | cycA | -
DINSt2pp: Deoxyinosine transport in via proton symport (periplasm) | Deoxyinosine [periplasm] + H+ [periplasm] → Deoxyinosine [cytosol] + H+ [cytosol] | several | - | nupG | -
DURIt2pp: Deoxyuridine transport in via proton symport (periplasm) | Deoxyuridine [periplasm] + H+ [periplasm] → Deoxyuridine [cytosol] + H+ [cytosol] | several | - | nupC or nupG | -
ETOHtrpp: Ethanol reversible transport via diffusion (periplasm) | Ethanol [periplasm] ⇌ Ethanol [cytosol] | several | - | none (spontaneous) | -
F6Pt6_2pp: Fructose-6-phosphate transport via phosphate antiport (periplasm) | D-Fructose 6-phosphate [periplasm] + 2 Phosphate [cytosol] → D-Fructose 6-phosphate [cytosol] + 2 Phosphate [periplasm] | several | - | uhpT | -
FRUURt2rpp: D-fructuronate transport via proton symport, reversible (periplasm) | D-Fructuronate [periplasm] + H+ [periplasm] ⇌ D-Fructuronate [cytosol] + H+ [cytosol] | several | - | gntP | -
FUCtpp: L-fucose transport via proton symport (periplasm) | L-Fucose [periplasm] + H+ [periplasm] ⇌ L-Fucose [cytosol] + H+ [cytosol] | several | - | fucP | -
FUMt2_2pp: Fumarate transport via proton symport (2 H) (periplasm) | Fumarate [periplasm] + 2 H+ [periplasm] → Fumarate [cytosol] + 2 H+ [cytosol] | several | - | dctA | -
FUMt2_3pp: Fumarate transport via proton symport (3 H) (periplasm) | Fumarate [periplasm] + 3 H+ [periplasm] → Fumarate [cytosol] + 3 H+ [cytosol] | several | - | dcuC or dcuB or dcuA | -
G6Pt6_2pp: Glucose-6-phosphate transport via phosphate antiport (periplasm) | D-Glucose 6-phosphate [periplasm] + 2 Phosphate [cytosol] → D-Glucose 6-phosphate [cytosol] + 2 Phosphate [periplasm] | several | - | uhpT | -
GLCNt2rpp: D-gluconate transport via proton symport, reversible (periplasm) | D-Gluconate [periplasm] + H+ [periplasm] ⇌ D-Gluconate [cytosol] + H+ [cytosol] | several | - | gntT or idnT or gntP or gntU | -
GALCTNLt2pp: L-galactonate transport via proton symport (periplasm) | L-Galactonate [periplasm] + H+ [periplasm] → L-Galactonate [cytosol] + H+ [cytosol] | several | - | lgoT | -
GALCTt2rpp: D-galactarte transport via proton symport, reversible (periplasm) | D-Galactarate [periplasm] + H+ [periplasm] ⇌ D-Galactarate [cytosol] + H+ [cytosol] | several | - | gudP or garP | -
GLCRt2rpp: D-glucarate transport via proton symport, reversible (periplasm) | D-Glucarate [periplasm] + H+ [periplasm] ⇌ D-Glucarate [cytosol] + H+ [cytosol] | several | - | gudP or garP | -
GLCabcpp: D-glucose transport via ABC system (periplasm) | ATP C10H12N5O13P3 [cytosol] + D-Glucose [periplasm] + H2O [cytosol] → ADP C10H12N5O10P2 [cytosol] + D-Glucose [cytosol] + H+ [cytosol] + Phosphate [cytosol] | several | 3.6.3.17 | mglC and mglA and mglB | -
GLCptspp: D-glucose transport via PEP:Pyr PTS (periplasm) | D-Glucose [periplasm] + Phosphoenolpyruvate [cytosol] → D-Glucose 6-phosphate [cytosol] + Pyruvate [cytosol] | several | - | (ptsG and ptsH and ptsI and crr) or (malX and ptsH and ptsI and crr) or (manX and manY and manZ and ptsH and ptsI) | -
GALabcpp: D-galactose transport via ABC system (periplasm) | ATP C10H12N5O13P3 [cytosol] + D-Galactose [periplasm] + H2O [cytosol] → ADP C10H12N5O10P2 [cytosol] + D-Galactose [cytosol] + H+ [cytosol] + Phosphate [cytosol] | several | 3.6.3.17 | (mglC and mglA and mglB) or (ytfQ and ytfT and yjfF and ytfR) | -
GAM6Pt6_2pp: D-Glucosamine 6-phosphate transport via phosphate antiport (periplasm) | D-Glucosamine 6-phosphate [periplasm] + 2 Phosphate [cytosol] → D-Glucosamine 6-phosphate [cytosol] + 2 Phosphate [periplasm] | several | - | uhpT | -
GLUt2rpp: L-glutamate transport via proton symport, reversible (periplasm) | L-Glutamate [periplasm] + H+ [periplasm] ⇌ L-Glutamate [cytosol] + H+ [cytosol] | several | - | gltP | -
GLUt4pp: Na+/glutamate symport (periplasm) | L-Glutamate [periplasm] + Sodium [periplasm] → L-Glutamate [cytosol] + Sodium [cytosol] | several | - | gltS | -
GLYALDtpp: Glyceraldehyde facilitated diffusion (periplasm) | D-Glyceraldehyde [periplasm] ⇌ D-Glyceraldehyde [cytosol] | several | - | glpF | -
GLYBt2pp: Glycine betaine transport via proton symport (periplasm) | Glycine betaine [periplasm] + H+ [periplasm] → Glycine betaine [cytosol] + H+ [cytosol] | several | - | yeaV or proP | -
GLYC3Pt6pp: Glycerol-3-phosphate : phosphate antiporter (periplasm) | Glycerol 3-phosphate [periplasm] + Phosphate [cytosol] → Glycerol 3-phosphate [cytosol] + Phosphate [periplasm] | several | - | glpT | -
GLYCAt2rpp: D-glycerate transport via proton symport, reversible (periplasm) | (R)-Glycerate [periplasm] + H+ [periplasm] ⇌ (R)-Glycerate [cytosol] + H+ [cytosol] | several | - | gudP or garP | -
H2Otpp: H2O transport via diffusion (periplasm) | H2O [periplasm] ⇌ H2O [cytosol] | several | - | aqpZ (can also be spontaneous) | -
GLYCLTt2rpp: Glycolate transport via proton symport, reversible (periplasm) | Glycolate C2H3O3 [periplasm] + H+ [periplasm] ⇌ Glycolate C2H3O3 [cytosol] + H+ [cytosol] | several | - | glcA or lldP | -
GLYCLTt4pp: Glycolate transport via sodium symport (periplasm) | Glycolate C2H3O3 [periplasm] + Sodium [periplasm] → Glycolate C2H3O3 [cytosol] + Sodium [cytosol] | several | - | actP | -
GLYCtpp: Glycerol transport via channel (periplasm) | Glycerol [cytosol] ⇌ Glycerol [periplasm] | several | - | glpF (can also be spontaneous) | -
GLYt2pp_copy1: Glycine transport in via proton symport (periplasm) | Glycine [periplasm] + H+ [periplasm] → Glycine [cytosol] + H+ [cytosol] | several | - | yeaV or cycA | -
HEXt2rpp: Hexanoate transport via proton symport, reversible (periplasm) | H+ [periplasm] + Hexanoate (n-C6:0) [periplasm] ⇌ H+ [cytosol] + Hexanoate (n-C6:0) [cytosol] | several | - | atoE | -
GSNt2pp: Guanosine transport in via proton symport (periplasm) | Guanosine [periplasm] + H+ [periplasm] → Guanosine [cytosol] + H+ [cytosol] | several | - | nupG | -
GTHRDabcpp: Reduced glutathione via ABC system (periplasm) | ATP C10H12N5O13P3 [cytosol] + Reduced glutathione [periplasm] + H2O [cytosol] → ADP C10H12N5O10P2 [cytosol] + Reduced glutathione [cytosol] + H+ [cytosol] + Phosphate [cytosol] | several | - | gsiA and gsiB and gsiC and gsiD | -
K2L4Aabcpp: KDO(2)-lipid IV A transport via ABC system (periplasm) | ATP C10H12N5O13P3 [cytosol] + H2O [cytosol] + KDO(2)-lipid IV(A) [cytosol] → ADP C10H12N5O10P2 [cytosol] + H+ [cytosol] + KDO(2)-lipid IV(A) [periplasm] + Phosphate [cytosol] | several | - | msbA | -
LALADGLUtpp: L-alanyl-D-glutamate transport in via proton symport (periplasm) | L-alanine-D-glutamate [periplasm] + H+ [periplasm] → L-alanine-D-glutamate [cytosol] + H+ [cytosol] | several | - | dtpD or dtpA or dtpB or dtpC | -
LALALGLUtpp: L-alanyl-L-glutamate transport in via proton symport (periplasm) | L-alanine-L-glutamate [periplasm] + H+ [periplasm] → L-alanine-L-glutamate [cytosol] + H+ [cytosol] | several | - | dtpD or dtpA or dtpB or dtpC | -
INDOLEt2rpp: Indole transport via proton symport, reversible (periplasm) | H+ [periplasm] + Indole [periplasm] ⇌ H+ [cytosol] + Indole [cytosol] | several | - | mtr | -
LCTStpp: Lactose transport via proton symport (periplasm) | H+ [periplasm] + Lactose C12H22O11 [periplasm] ⇌ H+ [cytosol] + Lactose C12H22O11 [cytosol] | several | - | lacY | -
INSt2pp_copy1: Inosine transport in via proton symport (periplasm) | H+ [periplasm] + Inosine [periplasm] → H+ [cytosol] + Inosine [cytosol] | several | - | nupG | -
LEUt2rpp: L-leucine reversible transport via proton symport (periplasm) | H+ [periplasm] + L-Leucine [periplasm] ⇌ H+ [cytosol] + L-Leucine [cytosol] | several | - | brnQ | -
MALDt2_2pp: D-Malate transport via proton symport (2 H) (periplasm) | 2 H+ [periplasm] + D-Malate [periplasm] → 2 H+ [cytosol] + D-Malate [cytosol] | several | - | dctA | -
MEOHtrpp: Methanol reversible transport via diffusion (periplasm) | Methanol [periplasm] ⇌ Methanol [cytosol] | several | - | none (spontaneous) | -
MALt2_2pp: Malate transport via proton symport (2 H) (periplasm) | 2 H+ [periplasm] + L-Malate [periplasm] → 2 H+ [cytosol] + L-Malate [cytosol] | several | - | dctA | -
MAN6Pt6_2pp: Mannose-6-phosphate transport via phosphate antiport (periplasm) | D-Mannose 6-phosphate [periplasm] + 2 Phosphate [cytosol] → D-Mannose 6-phosphate [cytosol] + 2 Phosphate [periplasm] | several | - | uhpT | -
METabcpp: L-methionine transport via ABC system (periplasm) | ATP C10H12N5O13P3 [cytosol] + H2O [cytosol] + L-Methionine [periplasm] → ADP C10H12N5O10P2 [cytosol] + H+ [cytosol] + L-Methionine [cytosol] + Phosphate [cytosol] | several | - | metQ and metI and metN | -
OROTt2_2pp: Orotate transport via proton symport (2 H) (periplasm) | 2 H+ [periplasm] + Orotate C5H3N2O4 [periplasm] → 2 H+ [cytosol] + Orotate C5H3N2O4 [cytosol] | several | - | dctA | -
PA120abcpp: Phosphatidate transport via ABC system (n-C12:0, periplasm) | ATP C10H12N5O13P3 [cytosol] + H2O [cytosol] + 1,2-didodecanoyl-sn-glycerol 3-phosphate [cytosol] → ADP C10H12N5O10P2 [cytosol] + H+ [cytosol] + 1,2-didodecanoyl-sn-glycerol 3-phosphate [periplasm] + Phosphate [cytosol] | several | - | msbA | -
PA140abcpp: Phosphatidate transport via ABC system (n-C14:0, periplasm) | ATP C10H12N5O13P3 [cytosol] + H2O [cytosol] + 1,2-ditetradecanoyl-sn-glycerol 3-phosphate [cytosol] → ADP C10H12N5O10P2 [cytosol] + H+ [cytosol] + 1,2-ditetradecanoyl-sn-glycerol 3-phosphate [periplasm] + Phosphate [cytosol] | several | - | msbA | -
PA141abcpp: Phosphatidate transport via ABC system (n-C14:1, periplasm) | ATP C10H12N5O13P3 [cytosol] + H2O [cytosol] + 1,2-ditetradec-7-enoyl-sn-glycerol 3-phosphate [cytosol] → ADP C10H12N5O10P2 [cytosol] + H+ [cytosol] + 1,2-ditetradec-7-enoyl-sn-glycerol 3-phosphate [periplasm] + Phosphate [cytosol] | several | - | msbA | -
PA160abcpp: Phosphatidate transport via ABC system (n-C16:0, periplasm) | ATP C10H12N5O13P3 [cytosol] + H2O [cytosol] + 1,2-dihexadecanoyl-sn-glycerol 3-phosphate [cytosol] → ADP C10H12N5O10P2 [cytosol] + H+ [cytosol] + 1,2-dihexadecanoyl-sn-glycerol 3-phosphate [periplasm] + Phosphate [cytosol] | several | - | msbA | -
PA161abcpp: Phosphatidate transport via ABC system (n-C16:1, periplasm) | ATP C10H12N5O13P3 [cytosol] + H2O [cytosol] + 1,2-dihexadec-9-enoyl-sn-glycerol 3-phosphate [cytosol] → ADP C10H12N5O10P2 [cytosol] + H+ [cytosol] + 1,2-dihexadec-9-enoyl-sn-glycerol 3-phosphate [periplasm] + Phosphate [cytosol] | several | - | msbA | -
PA180abcpp: Phosphatidate transport via ABC system (n-C18:0, periplasm) | ATP C10H12N5O13P3 [cytosol] + H2O [cytosol] + 1,2-dioctadecanoyl-sn-glycerol 3-phosphate [cytosol] → ADP C10H12N5O10P2 [cytosol] + H+ [cytosol] + 1,2-dioctadecanoyl-sn-glycerol 3-phosphate [periplasm] + Phosphate [cytosol] | several | - | msbA | -
PA181abcpp: Phosphatidate transport via ABC system (n-C18:1, periplasm) | ATP C10H12N5O13P3 [cytosol] + H2O [cytosol] + 1,2-dioctadec-11-enoyl-sn-glycerol 3-phosphate [cytosol] → ADP C10H12N5O10P2 [cytosol] + H+ [cytosol] + 1,2-dioctadec-11-enoyl-sn-glycerol 3-phosphate [periplasm] + Phosphate [cytosol] | several | - | msbA | -
PE120abcpp: Phosphatidylethanolamine transport via ABC system (n-C12:0, periplasm) | ATP C10H12N5O13P3 [cytosol] + H2O [cytosol] + Phosphatidylethanolamine (didodecanoyl, n-C12:0) [cytosol] → ADP C10H12N5O10P2 [cytosol] + H+ [cytosol] + Phosphatidylethanolamine (didodecanoyl, n-C12:0) [periplasm] + Phosphate [cytosol] | several | - | msbA | -
PE140abcpp: Phosphatidylethanolamine transport via ABC system (n-C14:0, periplasm) | ATP C10H12N5O13P3 [cytosol] + H2O [cytosol] + Phosphatidylethanolamine (ditetradecanoyl, n-C14:0) [cytosol] → ADP C10H12N5O10P2 [cytosol] + H+ [cytosol] + Phosphatidylethanolamine (ditetradecanoyl, n-C14:0) [periplasm] + Phosphate [cytosol] | several | - | msbA | -
PE141abcpp: Phosphatidylethanolamine transport via ABC system (n-C14:1, periplasm) | ATP C10H12N5O13P3 [cytosol] + H2O [cytosol] + Phosphatidylethanolamine (ditetradec-7-enoyl, n-C14:1) [cytosol] → ADP C10H12N5O10P2 [cytosol] + H+ [cytosol] + Phosphatidylethanolamine (ditetradec-7-enoyl, n-C14:1) [periplasm] + Phosphate [cytosol] | several | - | msbA | -
PG120abcpp: Phosphatidylglycerol transport via ABC system (n-C12:0, periplasm) | ATP C10H12N5O13P3 [cytosol] + H2O [cytosol] + Phosphatidylglycerol (didodecanoyl, n-C12:0) [cytosol] → ADP C10H12N5O10P2 [cytosol] + H+ [cytosol] + Phosphatidylglycerol (didodecanoyl, n-C12:0) [periplasm] + Phosphate [cytosol] | several | - | msbA | -
PG140abcpp: Phosphatidylglycerol transport via ABC system (n-C14:0, periplasm) | ATP C10H12N5O13P3 [cytosol] + H2O [cytosol] + Phosphatidylglycerol (ditetradecanoyl, n-C14:0) [cytosol] → ADP C10H12N5O10P2 [cytosol] + H+ [cytosol] + Phosphatidylglycerol (ditetradecanoyl, n-C14:0) [periplasm] + Phosphate [cytosol] | several | - | msbA | -
PG141abcpp: Phosphatidylglycerol transport via ABC system (n-C14:1, periplasm) | ATP C10H12N5O13P3 [cytosol] + H2O [cytosol] + Phosphatidylglycerol (ditetradec-7-enoyl, n-C14:1) [cytosol] → ADP C10H12N5O10P2 [cytosol] + H+ [cytosol] + Phosphatidylglycerol (ditetradec-7-enoyl, n-C14:1) [periplasm] + Phosphate [cytosol] | several | - | msbA | -
PG160abcpp: Phosphatidylglycerol transport via ABC system (n-C16:0, periplasm) | ATP C10H12N5O13P3 [cytosol] + H2O [cytosol] + Phosphatidylglycerol (dihexadecanoyl, n-C16:0) [cytosol] → ADP C10H12N5O10P2 [cytosol] + H+ [cytosol] + Phosphatidylglycerol (dihexadecanoyl, n-C16:0) [periplasm] + Phosphate [cytosol] | several | - | msbA | -
PG161abcpp: Phosphatidylglycerol transport via ABC system (n-C16:1, periplasm) | ATP C10H12N5O13P3 [cytosol] + H2O [cytosol] + Phosphatidylglycerol (dihexadec-9-enoyl, n-C16:1) [cytosol] → ADP C10H12N5O10P2 [cytosol] + H+ [cytosol] + Phosphatidylglycerol (dihexadec-9-enoyl, n-C16:1) [periplasm] + Phosphate [cytosol] | several | - | msbA | -
PE160abcpp: Phosphatidylethanolamine transport via ABC system (n-C16:0, periplasm) | ATP C10H12N5O13P3 [cytosol] + H2O [cytosol] + Phosphatidylethanolamine (dihexadecanoyl, n-C16:0) [cytosol] → ADP C10H12N5O10P2 [cytosol] + H+ [cytosol] + Phosphatidylethanolamine (dihexadecanoyl, n-C16:0) [periplasm] + Phosphate [cytosol] | several | - | msbA | -
PE161abcpp: Phosphatidylethanolamine transport via ABC system (n-C16:1, periplasm) | ATP C10H12N5O13P3 [cytosol] + H2O [cytosol] + Phosphatidylethanolamine (dihexadec-9enoyl, n-C16:1) [cytosol] → ADP C10H12N5O10P2 [cytosol] + H+ [cytosol] + Phosphatidylethanolamine (dihexadec-9enoyl, n-C16:1) [periplasm] + Phosphate [cytosol] | several | - | msbA | -
PG180abcpp: Phosphatidylglycerol transport via ABC system (n-C18:0, periplasm) | ATP C10H12N5O13P3 [cytosol] + H2O [cytosol] + Phosphatidylglycerol (dioctadecanoyl, n-C18:0) [cytosol] → ADP C10H12N5O10P2 [cytosol] + H+ [cytosol] + Phosphatidylglycerol (dioctadecanoyl, n-C18:0) [periplasm] + Phosphate [cytosol] | several | - | msbA | -
PG181abcpp: Phosphatidylglycerol transport via ABC system (n-C18:1, periplasm) | ATP C10H12N5O13P3 [cytosol] + H2O [cytosol] + Phosphatidylglycerol (dioctadec-11-enoyl, n-C18:1) [cytosol] → ADP C10H12N5O10P2 [cytosol] + H+ [cytosol] + Phosphatidylglycerol (dioctadec-11-enoyl, n-C18:1) [periplasm] + Phosphate [cytosol] | several | - | msbA | -
PE180abcpp: Phosphatidylethanolamine transport via ABC system (n-C18:0, periplasm) | ATP C10H12N5O13P3 [cytosol] + H2O [cytosol] + Phosphatidylethanolamine (dioctadecanoyl, n-C18:0) [cytosol] → ADP C10H12N5O10P2 [cytosol] + H+ [cytosol] + Phosphatidylethanolamine (dioctadecanoyl, n-C18:0) [periplasm] + Phosphate [cytosol] | several | - | msbA | -
PE181abcpp: Phosphatidylethanolamine transport via ABC system (n-C18:1, periplasm) | ATP C10H12N5O13P3 [cytosol] + H2O [cytosol] + Phosphatidylethanolamine (dioctadec-11-enoyl, n-C18:1) [cytosol] → ADP C10H12N5O10P2 [cytosol] + H+ [cytosol] + Phosphatidylethanolamine (dioctadec-11-enoyl, n-C18:1) [periplasm] + Phosphate [cytosol] | several | - | msbA | -
PGP120abcpp: Phosphatidylglycerophosphate transport via ABC system (n-C12:0, periplasm) | ATP C10H12N5O13P3 [cytosol] + H2O [cytosol] + Phosphatidylglycerophosphate (didodecanoyl, n-C12:0) [cytosol] → ADP C10H12N5O10P2 [cytosol] + H+ [cytosol] + Phosphatidylglycerophosphate (didodecanoyl, n-C12:0) [periplasm] + Phosphate [cytosol] | several | - | msbA | -
PGP140abcpp: Phosphatidylglycerophosphate transport via ABC system (n-C14:0, periplasm) | ATP C10H12N5O13P3 [cytosol] + H2O [cytosol] + Phosphatidylglycerophosphate (ditetradecanoyl, n-C14:0) [cytosol] → ADP C10H12N5O10P2 [cytosol] + H+ [cytosol] + Phosphatidylglycerophosphate (ditetradecanoyl, n-C14:0) [periplasm] + Phosphate [cytosol] | several | - | msbA | -
PGP141abcpp: Phosphatidylglycerophosphate transport via ABC system (n-C14:1, periplasm) | ATP C10H12N5O13P3 [cytosol] + H2O [cytosol] + Phosphatidylglycerophosphate (ditetradec-7-enoyl, n-C14:1) [cytosol] → ADP C10H12N5O10P2 [cytosol] + H+ [cytosol] + Phosphatidylglycerophosphate (ditetradec-7-enoyl, n-C14:1) [periplasm] + Phosphate [cytosol] | several | - | msbA | -
PGP160abcpp: Phosphatidylglycerophosphate transport via ABC system (n-C16:0, periplasm) | ATP C10H12N5O13P3 [cytosol] + H2O [cytosol] + Phosphatidylglycerophosphate (dihexadecanoyl, n-C16:0) [cytosol] → ADP C10H12N5O10P2 [cytosol] + H+ [cytosol] + Phosphatidylglycerophosphate (dihexadecanoyl, n-C16:0) [periplasm] + Phosphate [cytosol] | several | - | msbA | -
PGP161abcpp: Phosphatidylglycerophosphate transport via ABC system (n-C16:1, periplasm) | ATP C10H12N5O13P3 [cytosol] + H2O [cytosol] + Phosphatidylglycerophosphate (dihexadec-9-enoyl, n-C16:1) [cytosol] → ADP C10H12N5O10P2 [cytosol] + H+ [cytosol] + Phosphatidylglycerophosphate (dihexadec-9-enoyl, n-C16:1) [periplasm] + Phosphate [cytosol] | several | - | msbA | -
PGP180abcpp: Phosphatidylglycerophosphate transport via ABC system (n-C18:0, periplasm) | ATP C10H12N5O13P3 [cytosol] + H2O [cytosol] + Phosphatidylglycerophosphate (dioctadecanoyl, n-C18:0) [cytosol] → ADP C10H12N5O10P2 [cytosol] + H+ [cytosol] + Phosphatidylglycerophosphate (dioctadecanoyl, n-C18:0) [periplasm] + Phosphate [cytosol] | several | - | msbA | -
PGP181abcpp: Phosphatidylglycerophosphate transport via ABC system (n-C18:1, periplasm) | ATP C10H12N5O13P3 [cytosol] + H2O [cytosol] + Phosphatidylglycerophosphate (dioctadec-11-enoyl, n-C18:1) [cytosol] → ADP C10H12N5O10P2 [cytosol] + H+ [cytosol] + Phosphatidylglycerophosphate (dioctadec-11-enoyl, n-C18:1) [periplasm] + Phosphate [cytosol] | several | - | msbA | -
PHEt2rpp: L-phenylalanine reversible transport via proton symport (periplasm) | H+ [periplasm] + L-Phenylalanine [periplasm] ⇌ H+ [cytosol] + L-Phenylalanine [cytosol] | several | - | aroP or pheP or yddG | -
LYSt3pp: L-lysine transport out via proton antiport (cytoplasm to periplasm) | H+ [periplasm] + L-Lysine [cytosol] → H+ [cytosol] + L-Lysine [periplasm] | several | - | argO | -
PROGLYabcpp: L-Prolinylglycine (Pro-Gly) transport via ABC system (periplasm) | ATP C10H12N5O13P3 [cytosol] + H2O [cytosol] + L-Prolinylglycine [periplasm] → ADP C10H12N5O10P2 [cytosol] + H+ [cytosol] + Phosphate [cytosol] + L-Prolinylglycine [cytosol] | several | - | dppF and dppD and dppC and dppB and dppA | -
SBTptspp: D-sorbitol transport via PEP:Pyr PTS (periplasm) | Phosphoenolpyruvate [cytosol] + D-Sorbitol [periplasm] → Pyruvate [cytosol] + D-Sorbitol 6-phosphate [cytosol] | several | - | ptsH and ptsI and srlA and srlE and srlB | -
PTRCORNt7pp: Putrescine/ornithine antiporter (periplasm) | Ornithine [cytosol] + Putrescine [periplasm] ⇌ Ornithine [periplasm] + Putrescine [cytosol] | several | - | potE | -
ARGORNt7pp: Arginine/ornithine antiporter (periplasm) | L-Arginine [periplasm] + Ornithine [cytosol] ⇌ L-Arginine [cytosol] + Ornithine [periplasm] | several | - | ydgI | -
ARGAGMt7pp: Arginine/agmatine antiport (periplasm) | Agmatine [cytosol] + L-Arginine [periplasm] ⇌ Agmatine [periplasm] + L-Arginine [cytosol] | several | - | adiC | -
ARGt3pp: L-arginine transport out via proton antiport (cytoplasm to periplasm) | L-Arginine [cytosol] + H+ [periplasm] → L-Arginine [periplasm] + H+ [cytosol] | several | - | argO | -
SERt2rpp: L-serine reversible transport via proton symport (periplasm) | H+ [periplasm] + L-Serine [periplasm] ⇌ H+ [cytosol] + L-Serine [cytosol] | several | - | sdaC or tdcC | -
SERt4pp: L-serine via sodium symport (periplasm) | Sodium [periplasm] + L-Serine [periplasm] → Sodium [cytosol] + L-Serine [cytosol] | several | - | sstT | -
PTRCt2pp: Putrescine transport in via proton symport | H+ [periplasm] + Putrescine [periplasm] → H+ [cytosol] + Putrescine [cytosol] | several | - | potE or puuP | -
THMDt2pp_copy1: Thymidine transport in via proton symport (periplasm) | H+ [periplasm] + Thymidine C10H14N2O5 [periplasm] → H+ [cytosol] + Thymidine C10H14N2O5 [cytosol] | several | - | nupC or nupG | -
TRPt2rpp: L-tryptophan reversible transport via proton symport (periplasm) | H+ [periplasm] + L-Tryptophan [periplasm] ⇌ H+ [cytosol] + L-Tryptophan [cytosol] | several | - | aroP or yddG or mtr or tnaB | -
TYRt2rpp: L-tyrosine reversible transport via proton symport (periplasm) | H+ [periplasm] + L-Tyrosine [periplasm] ⇌ H+ [cytosol] + L-Tyrosine [cytosol] | several | - | aroP or pheP or yddG or tyrP | -
URIt2pp_copy1: Uridine transport in via proton symport (periplasm) | H+ [periplasm] + Uridine [periplasm] → H+ [cytosol] + Uridine [cytosol] | several | - | nupC or nupG | -
RIBabcpp: D-ribose transport via ABC system (periplasm) | ATP C10H12N5O13P3 [cytosol] + H2O [cytosol] + D-Ribose [periplasm] → ADP C10H12N5O10P2 [cytosol] + H+ [cytosol] + Phosphate [cytosol] + D-Ribose [cytosol] | several | 3.6.3.17 | (alsC and alsA and alsB) or (rbsD and rbsA and rbsC and rbsB) or (ytfQ and ytfT and yjfF and ytfR) | -
URAt2pp_copy2: Uracil transport in via proton symport (periplasm) | H+ [periplasm] + Uracil [periplasm] ⇌ H+ [cytosol] + Uracil [cytosol] | several | - | rutG | -
UREAtpp: Urea transport via facilitate diffusion (periplasm) | Urea CH4N2O [periplasm] ⇌ Urea CH4N2O [cytosol] | several | - | glpF | -
CITt7pp: Citrate transport via succinate antiport (periplasm) | Citrate [periplasm] + Succinate [cytosol] → Citrate [cytosol] + Succinate [periplasm] | several | - | citT | -
SUCCt2_2pp: Succinate transport via proton symport (2 H) (periplasm) | 2 H+ [periplasm] + Succinate [periplasm] → 2 H+ [cytosol] + Succinate [cytosol] | several | - | dctA | -
SUCASPtpp: Succinate:aspartate antiporter (periplasm) | L-Aspartate [periplasm] + Succinate [cytosol] → L-Aspartate [cytosol] + Succinate [periplasm] | several | - | dcuC or dcuB or dcuA | - Closed in the default model.
SUCCt3pp: Succinate transport out via proton antiport (periplasm) | H+ [periplasm] + Succinate [cytosol] → H+ [cytosol] + Succinate [periplasm] | several | - | - | -
SUCFUMtpp: Succinate:fumarate antiporter (periplasm) | Fumarate [periplasm] + Succinate [cytosol] → Fumarate [cytosol] + Succinate [periplasm] | several | - | dcuC or dcuB or dcuA | - Closed in the default model.
SUCMALtpp: Succinate:malate antiporter (periplasm) | L-Malate [periplasm] + Succinate [cytosol] → L-Malate [cytosol] + Succinate [periplasm] | several | - | dcuC or dcuB or dcuA | - Closed in the default model.
FORt2pp: Formate transport via proton symport (uptake only, periplasm) | Formate [periplasm] + H+ [periplasm] → Formate [cytosol] + H+ [cytosol] | several | - | focA or focB | -
FORtppi: Formate transport via diffusion (cytoplasm to periplasm) | Formate [cytosol] → Formate [periplasm] | several | - | focA or focB | -
THRt2pp: L-threonine efflux transport via proton antiport (periplasm) | H+ [periplasm] + L-Threonine [cytosol] → H+ [cytosol] + L-Threonine [periplasm] | several | - | rhtA or rhtC | -
THRt2rpp: L-threonine reversible transport via proton symport (periplasm) | H+ [periplasm] + L-Threonine [periplasm] ⇌ H+ [cytosol] + L-Threonine [cytosol] | several | - | tdcC | -
THRt4pp: L-threonine  via sodium symport (periplasm) | Sodium [periplasm] + L-Threonine [periplasm] → Sodium [cytosol] + L-Threonine [cytosol] | several | - | sstT | -

Genes: atoE, eamA, eamB, actP, kgtP, ddpF, ddpD, ddpC, ddpB, ddpA, dppF, dppD, dppC, dppB, dppA, xanP, adeP, nupC, nupG, cycA, yaaJ, alsC, alsA, alsB, arsB, dctA, gltP, btuF, btuD, btuC, betT, yeaV, citT, xapB, araG, araF, araH, adiC, ydgI, argO, uhpT, focA, focB, gntP, fucP, dcuC, dcuB, dcuA, gntT, idnT, gntU, lgoT, gudP, garP, mglC, mglA, mglB, ptsG, ptsH, ptsI, crr, malX, manX, manY, manZ, ytfQ, ytfT, yjfF, ytfR, gltS, glpF, proP, glpT, aqpZ, glcA, lldP, gsiA, gsiB, gsiC, gsiD, msbA, dtpD, dtpA, dtpB, dtpC, mtr, lacY, brnQ, metQ, metI, metN, aroP, pheP, yddG, srlA, srlE, srlB, potE, sdaC, tdcC, sstT, puuP, rhtA, rhtC, tnaB, tyrP, rbsD, rbsA, rbsC, rbsB, rutG